Magnetospirillum magneticum AMB-1 SEED model (ModelSEED/ProjectNotebooks): Coenzyme A Biosynthesis
Organism: Paramagnetospirillum magneticum
10 reactions and 9 genes.

1. 5,10-Methylenetetrahydrofolate:3-methyl-2-oxobutanoate, EC 2.1.2.11
   H2O + 3-Methyl-2-oxobutanoate + 5-10-Methylenetetrahydrofolate ⇌ Tetrahydrofolate + 2-Dehydropantoate  (cytosol)
   Genes: peg.3926

2. (R)-Pantoate:NADP+ 2-oxidoreductase, EC 1.1.1.169
   NADP + Pantoate ⇌ NADPH + H+ + 2-Dehydropantoate  (cytosol)
   Genes: (peg.1744) or (peg.3155)

3. L-Aspartate 1-carboxy-lyase, EC 4.1.1.11
   L-Aspartate + H+ → CO2 + beta-Alanine  (cytosol)
   Genes: peg.3615

4. (R)-Pantoate:beta-alanine ligase (AMP-forming), EC 6.3.2.1
   ATP + beta-Alanine + Pantoate → PPi + AMP + PAN  (cytosol)
   Genes: peg.3927

5. ATP:pantothenate 4'-phosphotransferase, EC 2.7.1.33
   ATP + PAN ⇌ ADP + 4-phosphopantothenate  (cytosol)
   Genes: peg.2459

6. (R)-4'-Phosphopantothenate:L-cysteine ligase, EC 6.3.2.5
   ATP + L-Cysteine + 4-phosphopantothenate → PPi + AMP + (R)-4'-Phosphopantothenoyl-L-cysteine  (cytosol)
   Genes: peg.200

7. N-[(R)-4'-Phosphopantothenoyl]-L-cysteine carboxy-lyase, EC 4.1.1.36
   H+ + (R)-4'-Phosphopantothenoyl-L-cysteine → CO2 + Phosphopantetheine  (cytosol)
   Genes: peg.200

8. ATP:pantetheine-4'-phosphate adenylyltransferase, EC 2.7.7.3
   ATP + Phosphopantetheine ⇌ PPi + Dephospho-CoA  (cytosol)
   Genes: peg.2103

9. ATP:dephospho-CoA 3'-phosphotransferase, EC 2.7.1.24
   ATP + Dephospho-CoA → ADP + CoA  (cytosol)
   Genes: peg.4089

10. phosphopantothenate-cysteine ligase, EC 6.3.2.5
   CTP + L-Cysteine + 4-phosphopantothenate → PPi + CMP + (R)-4'-Phosphopantothenoyl-L-cysteine  (cytosol)
   Genes: peg.200

Genes: peg.3927, peg.2459, peg.3926, peg.4089, peg.200, peg.2103, peg.1744, peg.3155, peg.3615